# Aminoacyl-tRNA biosynthesis - Hydrogenobaculum sp. SN
KEGG pathway hys00970
Organism: Hydrogenobaculum sp. SN (Prokaryotes > Bacteria > Aquificota > Hydrogenobaculum)
The steps and any description are KEGG's general ones. This genome's genes are matched to them by orthology.
Class: Genetic Information Processing > Translation

[Reactions]
- L-Glutamate => L-Glutamyl-tRNA(Gln). ATP + L-Glutamate + tRNA(Gln) <=> AMP + Diphosphate + L-Glutamyl-tRNA(Gln) (R03651, EC 6.1.1.24). Catalysed by nondiscriminating glutamyl-tRNA synthetase: HydSN_0675.
- L-Glutamate => L-Glutamyl-tRNA(Glu). tRNA(Glu) + L-Glutamate + ATP <=> L-Glutamyl-tRNA(Glu) + Diphosphate + AMP (R05578, EC 6.1.1.24). Catalysed by nondiscriminating glutamyl-tRNA synthetase: HydSN_0675.

[Other genes on the map]
- HydSN_0011: tRNA-Ala [K14218]
- HydSN_0855: tRNA-Ala [K14218]
- HydSN_1032: tRNA-Ala [K14218]
- HydSN_1357: tRNA-Ala [K14218]
- HydSN_0151: tRNA-Arg [K14219]
- HydSN_0230: tRNA-Arg [K14219]
- HydSN_0620: tRNA-Arg [K14219]
- HydSN_0640: tRNA-Arg [K14219]
- HydSN_0163: tRNA-Asn [K14220]
- HydSN_1461: tRNA-Asp [K14221]
- HydSN_0062: tRNA-Cys [K14222]
- HydSN_0698: tRNA-Gln [K14223]
- HydSN_1149: tRNA-Glu [K14224]
- HydSN_0258: tRNA-Gly [K14225]
- HydSN_0492: tRNA-Gly [K14225]
- HydSN_0811: tRNA-Gly [K14225]
- HydSN_0697: tRNA-His [K14226]
- HydSN_0856: tRNA-Ile [K14227]
- HydSN_1358: tRNA-Ile [K14227]
- HydSN_0160: tRNA-Leu [K14228]
- HydSN_0705: tRNA-Leu [K14228]
- HydSN_0747: tRNA-Leu [K14228]
- HydSN_1386: tRNA-Leu [K14228]
- HydSN_1483: tRNA-Leu [K14228]
- HydSN_0710: tRNA-Lys [K14229]
- HydSN_1602: tRNA-Lys [K14229]
- HydSN_0128: tRNA-Met [K14230]
- HydSN_1040: tRNA-Met [K14230]
- HydSN_1462: tRNA-Met [K14230]
- HydSN_1506: tRNA-Phe [K14231]
- HydSN_0012: tRNA-Pro [K14232]
- HydSN_0107: tRNA-Pro [K14232]
- HydSN_0117: tRNA-Pro [K14232]
- HydSN_0023: tRNA-Ser [K14233]
- HydSN_1118: tRNA-Ser [K14233]
- HydSN_1296: tRNA-Ser [K14233]
- HydSN_1493: tRNA-Ser [K14233]
- HydSN_0259: tRNA-Thr [K14234]
- HydSN_1043: tRNA-Thr [K14234]
- HydSN_1447: tRNA-Thr [K14234]
- HydSN_0261: tRNA-Trp [K14235]
- HydSN_0257: tRNA-Tyr [K14236]
- HydSN_0614: tRNA-Val [K14237]
- HydSN_0632: tRNA-Val [K14237]
- HydSN_1272: tRNA-Val [K14237]
- HydSN_1474: glutamyl-tRNA(Gln) and/or aspartyl-tRNA(Asn) amidotransferase,
- HydSN_0364: glutamyl-tRNA(Gln) and/or aspartyl-tRNA(Asn) amidotransferase,
- HydSN_1393: glutamyl-tRNA(Gln) and/or aspartyl-tRNA(Asn) amidotransferase,
